allOutput (diCenzo-GC/S_meliloti_pSymA_swapping): Vitamin B6 metabolism
Organism: an organism or community that the file does not name
12 reactions and 10 genes.
The model file names no subsystems; reactions are grouped by the subsystem or pathway that their identifiers have in BiGG, VMH, KEGG or MetaCyc, so a group may be only a fragment of its pathway.

1. rxn05144
   Glyceraldehyde3-phosphate + L-Glutamine + D-Ribulose5-phosphate -> Pyridoxal phosphate + 3 H2O + 2 H+ + Phosphate + L-Glutamate  (cytosol)
   Genes: Annotated_BL225C.CDS.9038

2. ATP:pyridoxal 5'-phosphotransferase, EC 2.7.1.35
   ATP + Pyridoxal <-> Pyridoxal phosphate + ADP  (cytosol)
   Genes: Annotated_BL225C.CDS.10220

3. O-Phospho-4-hydroxy-L-threonine:2-oxoglutarate aminotransferase, EC 2.6.1.52
   2-Oxoglutarate + 4-(Phosphonooxy)-threonine <-> L-Glutamate + 2-Oxo-3-hydroxy-4-phosphobutanoate  (cytosol)
   Genes: Annotated_BL225C.CDS.9695

4. D-erythrose 4-phosphate:NAD+ oxidoreductase, EC 1.2.1.72
   NAD + H2O + D-Erythrose4-phosphate -> NADH + 2 H+ + 4-Phosphoerythronate  (cytosol)
   Genes: Annotated_BL225C.CDS.9728

5. ATP:pyridoxal 5'-phosphotransferase, EC 2.7.1.-, 2.7.1.35
   ATP + Pyridoxol <-> ADP + Pyridoxine phosphate  (cytosol)
   Genes: Annotated_BL225C.CDS.10220

6. Pyridoxine 5-phosphate:oxygen oxidoreductase (deaminating), EC 1.4.3.5
   O2 + Pyridoxine phosphate -> Pyridoxal phosphate + H2O2  (cytosol)
   Genes: Annotated_BL225C.CDS.7652

7. ATP:pyridoxal 5'-phosphotransferase, EC 2.7.1.35
   ATP + PM <-> ADP + Pyridoxamine phosphate  (cytosol)
   Genes: Annotated_BL225C.CDS.10220

8. Pyridoxamine-5'-phosphate:oxygen oxidoreductase (deaminating), EC 1.4.3.5
   H2O + O2 + Pyridoxamine phosphate -> Pyridoxal phosphate + NH3 + H2O2  (cytosol)
   Genes: Annotated_BL225C.CDS.7652

9. O-Phospho-4-hydroxy-L-threonine phospho-lyase (adding water), EC 4.2.3.1
   H2O + 4-(Phosphonooxy)-threonine -> H+ + Phosphate + 4-Hydroxy-L-threonine  (cytosol)
   Genes: Annotated_BL225C.CDS.11961 or Annotated_BL225C.CDS.7679

10. NAD-dependent threonine 4-phosphate dehydrogenase, EC 1.1.1.262
   NAD + 4-(Phosphonooxy)-threonine <-> NADH + H+ + 2-Amino-3-oxo-4-phosphonooxybutyrate  (cytosol)
   Genes: Annotated_BL225C.CDS.13471 or Annotated_BL225C.CDS.13228 or Annotated_BL225C.CDS.7915

11. rxn05116
   H+ + 2-Amino-3-oxo-4-phosphonooxybutyrate -> CO2 + 3-Amino-2-oxopropyl phosphate  (cytosol)
   Genes: unknown gene (can also be spontaneous)

12. pyridoxine 5'-phosphate synthase, EC 2.6.99.2
   1-deoxy-D-xylulose5-phosphate + 3-Amino-2-oxopropyl phosphate -> 2 H2O + 2 H+ + Phosphate + Pyridoxine phosphate  (cytosol)
   Genes: Annotated_BL225C.CDS.9038